De Novo Triacylglycerol Biosynthesis TG(i-20:0/a-13:0/i-14:0) (SMP0107452, PW108493)

Organism: Rattus norvegicus
Category: Metabolic

Summary:
A triglyceride (TG, triacylglycerol, TAG, or triacylglyceride) is an ester derived from glycerol and three fatty acids. Triglycerides are the main constituents of body fat in humans and other animals, as well as vegetable fat. They are also present in the blood to enable the bidirectional transference of adipose fat and blood glucose from the liver, and are a major component of human skin oils (Wikipedia). De novo biosynthesis of triglycerides is also known as the phosphatidic acid pathway, and it is mainly associated with the liver and adipose tissue. All membrane-localized enzymes are coloured dark green in the image. First, dihydroxyacetone phosphate (or glycerone phosphate) from glycolysis is used by the cytosolic enzyme glycerol-3-phosphate dehydrogenase [NAD(+)] to synthesize sn-glycerol 3-phosphate. Second, the mitochondrial outer membrane enzyme glycerol-3-phosphate acyltransferase esterifies an acyl-group to the sn-1 position of sn-glycerol 3-phosphate to form 1-acyl-sn-glycerol 3-phosphate (lysophosphatidic acid or LPA). The next three steps are localized to the endoplasmic reticulum membrane. The enzyme 1-acyl-sn-glycerol-3-phosphate acyltransferase converts LPA into phosphatidic acid (1,2-diacyl-sn-glycerol 3-phosphate) by esterifying an acyl-group to the sn-2 position of the glycerol backbone. Next, magnesium-dependent phosphatidate phosphatase catalyzes the conversion of phosphatidic acid into diacylglycerol. Last, the enzyme diacylglycerol O-acyltransferase synthesizes triacylglycerol from diacylglycerol and a fatty acyl-CoA.

Reactions and transport:
1. NADH + Dihydroxyacetone phosphate + Hydrogen Ion => NAD + Glycerol 3-phosphate; catalysed by Glycerol-3-phosphate dehydrogenase [NAD(+)], cytoplasmic (Gpd1l)
2. Isoeicosanoyl-CoA + Glycerol 3-phosphate => Coenzyme A + LPA(i-20:0/0:0); catalysed by Glycerol-3-phosphate acyltransferase 2, mitochondrial (Gpat2)
3. Transport: LPA(i-20:0/0:0) [Mitochondrial Outer Membrane] => LPA(i-20:0/0:0) [Endoplasmic Reticulum Membrane]
4. Anteisotridecanoyl-CoA + LPA(i-20:0/0:0) => Coenzyme A + PA(i-20:0/a-13:0); catalysed by 1-acylglycerol-3-phosphate O-acyltransferase 1
5. Water + PA(i-20:0/a-13:0) => DG(i-20:0/a-13:0/0:0) + Phosphate; catalysed by Lipin 2
6. DG(i-20:0/a-13:0/0:0) + Isotetradecanoyl-CoA => Coenzyme A + TG(i-20:0/a-13:0/i-14:0); catalysed by Diacylglycerol O-acyltransferase (Dgat1)

Linked pathways:
Glycolysis via Dihydroxyacetone phosphate

Proteins:
Glycerol-3-phosphate dehydrogenase [NAD(+)] (Gpd1l, D3ZAP9); Glycerol-3-phosphate acyltransferase 2, mitochondrial (Gpat2, D3ZI76); 1-acylglycerol-3-phosphate O-acyltransferase 1; Lipin 2; Diacylglycerol O-acyltransferase 1 (Dgat1, Q9ERM3)

Metabolites:
Anteisotridecanoyl-CoA; Coenzyme A; DG(i-20:0/a-13:0/0:0); Dihydroxyacetone phosphate; Glycerol 3-phosphate; Hydrogen Ion; Isoeicosanoyl-CoA; Isotetradecanoyl-CoA; LPA(i-20:0/0:0); NAD; NADH; PA(i-20:0/a-13:0); Phosphate; TG(i-20:0/a-13:0/i-14:0); Water